# Alanine, aspartate and glutamate metabolism - Wolbachia endosymbiont of Cruorifilaria tuberocauda
KEGG pathway wet00250
Organism: Wolbachia endosymbiont of Cruorifilaria tuberocauda (Prokaryotes > Bacteria > Alphaproteobacteria > Wolbachia)
Genes are placed on KEGG's reference pathway by orthology. The organism may not use every step.
Class: Metabolism > Amino acid metabolism

Reactions
  L-Glutamate <=> Ammonia + 2-Oxoglutarate. L-Glutamate + NAD+ + H2O <=> 2-Oxoglutarate + Ammonia + NADH + H+ (R00243, EC 1.4.1.2). Catalysed by glutamate dehydrogenase: GOY13_02425.
  L-Glutamate => L-Glutamine. ATP + L-Glutamate + Ammonia <=> ADP + Orthophosphate + L-Glutamine (R00253, EC 6.3.1.2). Catalysed by glutamine synthetase: GOY13_01615.
  L-Glutamine => Ammonia + L-Glutamate. L-Glutamine + H2O <=> L-Glutamate + Ammonia (R00256, EC 3.5.1.2, 6.3.5.5). Catalysed by carbamoyl-phosphate synthase large subunit: carB (GOY13_01515); carbamoyl-phosphate synthase small subunit: carA (GOY13_01295); phosphoribosylformylglycinamidine synthase subunit PurQ / glutaminase: GOY13_00595.
  L-Glutamine => Carbamoyl phosphate. 2 ATP + L-Glutamine + HCO3- + H2O <=> 2 ADP + Orthophosphate + L-Glutamate + Carbamoyl phosphate (R00575, EC 6.3.5.5). Catalysed by carbamoyl-phosphate synthase large subunit: carB; carbamoyl-phosphate synthase small subunit: carA.
  L-Glutamine => D-Glucosamine 6-phosphate. L-Glutamine + D-Fructose 6-phosphate <=> L-Glutamate + D-Glucosamine 6-phosphate (R00768, EC 2.6.1.16). Catalysed by glutamine---fructose-6-phosphate transaminase (isomerizing): glmS (GOY13_00705).
  L-Glutamine => 5-Phosphoribosylamine. 5-Phosphoribosylamine + Diphosphate + L-Glutamate <=> L-Glutamine + 5-Phospho-alpha-D-ribose 1-diphosphate + H2O (R01072, EC 2.4.2.14). Catalysed by amidophosphoribosyltransferase: GOY13_02570.
  L-Aspartate <=> Oxaloacetate. L-Aspartate + 2-Oxoglutarate <=> Oxaloacetate + L-Glutamate (R00355, EC 2.6.1.1). Catalysed by aspartate aminotransferase: GOY13_00550.
  L-Aspartate => N6-(1,2-Dicarboxyethyl)-AMP. GTP + IMP + L-Aspartate <=> GDP + Orthophosphate + N6-(1,2-Dicarboxyethyl)-AMP (R01135, EC 6.3.4.4). Catalysed by adenylosuccinate synthase: GOY13_01610.
  N6-(1,2-Dicarboxyethyl)-AMP => Fumarate. N6-(1,2-Dicarboxyethyl)-AMP <=> Fumarate + AMP (R01083, EC 4.3.2.2). Catalysed by adenylosuccinate lyase: GOY13_02255.
  L-Aspartate => N-Carbamoyl-L-aspartate. Carbamoyl phosphate + L-Aspartate <=> Orthophosphate + N-Carbamoyl-L-aspartate (R01397, EC 2.1.3.2). Catalysed by aspartate carbamoyltransferase catalytic subunit: GOY13_00660.
